Amino Acid Metabolism in an organism or community that the file does not name
Subsystem of NP_bin_49_pep (JianfengLiu1/Biohydrogen_GEMs_iMeta), a genome-scale metabolic model of an organism or community that the file does not name. It holds 15 reactions and 1 gene.
The model file names no subsystems; reactions are grouped by the subsystem or pathway that their identifiers have in BiGG, VMH, KEGG or MetaCyc, so a group may be only a fragment of its pathway.

1. Aminopeptidase
   Gly asn L + H2O <=> L-Asparagine + Glycine  (cytosol)
   Genes: NP_bin_49_GM001037

2. Aminopeptidase
   Gly asp L + H2O <=> L-Aspartate + Glycine  (cytosol)
   Genes: NP_bin_49_GM001037

3. Aminopeptidase
   Ala L asp L + H2O <=> L-Alanine + L-Aspartate  (cytosol)
   Genes: NP_bin_49_GM001037

4. Aminopeptidase
   H2O + H+ + Met L ala L C8H16N2O3S <=> L-Alanine + L-Methionine  (cytosol)
   Genes: NP_bin_49_GM001037

5. Aminopeptidase
   Ala-L-Thr-L + H2O <=> L-Alanine + L-Threonine  (cytosol)
   Genes: NP_bin_49_GM001037

6. Aminopeptidase
   Ala L glu L + H2O <=> L-Alanine + L-Glutamate  (cytosol)
   Genes: NP_bin_49_GM001037

7. Aminopeptidase
   Ala-Leu + H2O <=> L-Alanine + L-Leucine  (cytosol)
   Genes: NP_bin_49_GM001037

8. Aminopeptidase
   Gly glu L + H2O <=> L-Glutamate + Glycine  (cytosol)
   Genes: NP_bin_49_GM001037

9. Ornithine transacetylase, EC 2.3.1.35
   N2-Acetyl-L-ornithine + L-Glutamate <=> N-Acetyl-L-glutamate + Ornithine  (cytosol)

10. Gly-Phe aminopeptidase
   Gly-Phe + H2O <=> Glycine + L-Phenylalanine + H+  (cytosol)
   Genes: NP_bin_49_GM001037

11. Aminopeptidase
   Gly pro L C7H12N2O3 + H2O => Glycine + H+ + L-Proline  (cytosol)
   Genes: NP_bin_49_GM001037

12. Aminopeptidase
   H2O + Proline-histidine-glutamine tripeptide => L-Glutamate + L-Histidine + L-Proline  (cytosol)
   Genes: NP_bin_49_GM001037

13. Aminopeptidase
   H2O + Lysine-glutamine-glycine tripeptide => L-Glutamate + Glycine + L-Lysine  (cytosol)
   Genes: NP_bin_49_GM001037

14. Aminopeptidase
   H2O + Serine-glutamine-glycine tripeptide => L-Glutamate + Glycine + L-Serine  (cytosol)
   Genes: NP_bin_49_GM001037

15. 5-methyltetrahydropteroyltriglutamate methyltransferase
   S-Adenosyl-L-homocysteine + H+ + 5 Methyltetrahydropteroyltri L glutamate C25H36N8O12 <=> S-Adenosyl-L-methionine + Tetrahydropteroyltri L glutamate C24H34N8O12  (cytosol)